Vitamin B6 metabolism in Micavibrio aeruginosavorus ARL-13
Subsystem of KBase model GCF_000226315.1, a genome-scale metabolic model of Micavibrio aeruginosavorus ARL-13. It holds 6 reactions and 4 genes.
The model file names no subsystems; reactions are grouped by the subsystem or pathway that their identifiers have in BiGG, VMH, KEGG or MetaCyc, so a group may be only a fragment of its pathway.

- H2O + NAD + D-Erythrose4-phosphate -> NADH + 2 H+ + 4-Phosphoerythronate in the cytosol. D-erythrose 4-phosphate:NAD+ oxidoreductase (EC 1.2.1.72), encoded by MICA_RS05490. KEGG R01825.
- H2O + O2 + Pyridoxamine phosphate -> NH3 + Pyridoxal phosphate + H2O2 in the cytosol. Pyridoxamine-5'-phosphate:oxygen oxidoreductase (deaminating) (EC 1.4.3.5), encoded by MICA_RS03700. KEGG R00277.
- H2O + 4-(Phosphonooxy)-threonine -> Phosphate + 4-Hydroxy-L-threonine in the cytosol. O-Phospho-4-hydroxy-L-threonine phospho-lyase (adding water) (EC 4.2.3.1), encoded by MICA_RS10900. KEGG R05086.
- O2 + Pyridoxine phosphate -> Pyridoxal phosphate + H2O2 in the cytosol. Pyridoxine 5-phosphate:oxygen oxidoreductase (deaminating) (EC 1.4.3.5), encoded by MICA_RS03700. KEGG R00278.
- 2-Oxoglutarate + 4-(Phosphonooxy)-threonine <-> L-Glutamate + 2-Oxo-3-hydroxy-4-phosphobutanoate in the cytosol. O-Phospho-4-hydroxy-L-threonine:2-oxoglutarate aminotransferase (EC 2.6.1.52), encoded by MICA_RS00445. KEGG R05085.
- L-Glutamine + Glyceraldehyde3-phosphate + D-Ribulose5-phosphate -> 3 H2O + Phosphate + Pyridoxal phosphate + L-Glutamate + H+ in the cytosol. Pyridoxal 5-phosphate synthase, no gene assigned.